# Metabolic pathways - Bacillus aerius (part 4 of 7)
KEGG pathway baei01100
Organism: Bacillus aerius (Prokaryotes > Bacteria > Bacilli > Bacillus)
Projected from a reference pathway through KEGG orthologs, so not all of it need apply to this organism.

beta-Oxidation (module M00087, partly present)
23) (S)-Hydroxyhexanoyl-CoA <=> 3-Oxohexanoyl-CoA. (S)-Hydroxyhexanoyl-CoA + NAD+ <=> 3-Oxohexanoyl-CoA + NADH + H+ (R04748, EC 1.1.1.35). Catalysed by 3-hydroxyacyl-CoA dehydrogenase: RE735_04235.
24) 3-Oxohexanoyl-CoA <=> Butanoyl-CoA + Acetyl-CoA. Acetyl-CoA + Butanoyl-CoA <=> CoA + 3-Oxohexanoyl-CoA (R01177, EC 2.3.1.16, 2.3.1.9). Catalysed by acetyl-CoA C-acetyltransferase: RE735_02400; acetyl-CoA acyltransferase: RE735_04240.
25) Butanoyl-CoA <=> Crotonoyl-CoA. Butanoyl-CoA + FAD <=> FADH2 + Crotonoyl-CoA (R01175, EC 1.3.8.1). Catalysed by butyryl-CoA dehydrogenase: RE735_02415.
26) Crotonoyl-CoA <=> (S)-3-Hydroxybutanoyl-CoA. (S)-3-Hydroxybutanoyl-CoA <=> Crotonoyl-CoA + H2O (R03026, EC 4.2.1.150, 4.2.1.17). Catalysed by short-chain-enoyl-CoA hydratase: RE735_10735; enoyl-CoA hydratase: RE735_06820.
27) (S)-3-Hydroxybutanoyl-CoA <=> Acetoacetyl-CoA. (S)-3-Hydroxybutanoyl-CoA + NAD+ <=> Acetoacetyl-CoA + NADH + H+ (R01975, EC 1.1.1.35). Catalysed by 3-hydroxyacyl-CoA dehydrogenase: RE735_04235.
28) Acetoacetyl-CoA <=> Acetyl-CoA. 2 Acetyl-CoA <=> CoA + Acetoacetyl-CoA (R00238, EC 2.3.1.16, 2.3.1.9). Catalysed by acetyl-CoA C-acetyltransferase: RE735_02400; acetyl-CoA acyltransferase: RE735_04240.

Heme biosynthesis, plants and bacteria, glutamate => heme (module M00121, partly present)
1) L-Glutamate <=> L-Glutamyl-tRNA(Glu). tRNA(Glu) + L-Glutamate + ATP <=> L-Glutamyl-tRNA(Glu) + Diphosphate + AMP (R05578, EC 6.1.1.24). Catalysed by nondiscriminating glutamyl-tRNA synthetase: gltX (RE735_18490).
2) L-Glutamyl-tRNA(Glu) <=> (S)-4-Amino-5-oxopentanoate. Reaction R04109 (hemA), as in step 1 of module M00926.
3) (S)-4-Amino-5-oxopentanoate <=> 5-Aminolevulinate. Reaction R02272 (hemL, RE735_15190), as in step 2 of module M00926.
4) 5-Aminolevulinate <=> Porphobilinogen. Reaction R00036 (hemB), as in step 3 of module M00926.
5) Porphobilinogen <=> Hydroxymethylbilane. Reaction R00084 (hemC), as in step 4 of module M00926.
6) Hydroxymethylbilane <=> Uroporphyrinogen III. Reaction R03165 (RE735_07215, RE735_10655), as in step 5 of module M00926.
7) Uroporphyrinogen III <=> Coproporphyrinogen III. Reaction R03197 (hemE), as in step 6 of module M00926.
8) Coproporphyrinogen III <=> Protoporphyrinogen IX. Coproporphyrinogen III + 2 S-Adenosyl-L-methionine <=> Protoporphyrinogen IX + 2 CO2 + 2 L-Methionine + 2 5'-Deoxyadenosine (R06895, EC 1.3.98.3). Catalysed by oxygen-independent coproporphyrinogen III oxidase: hemW (RE735_08285), RE735_14585.
9) Protoporphyrinogen IX <=> Protoporphyrin. Protoporphyrinogen IX + 3 Oxygen <=> Protoporphyrin + 3 Hydrogen peroxide (R03222, EC 1.3.3.4). Catalysed by protoporphyrinogen/coproporphyrinogen III oxidase: hemY.
10) Protoporphyrin <=> Heme. Protoporphyrin + Fe2+ <=> Heme + 2 H+ (R00310, EC 4.98.1.1). Catalysed by protoporphyrin/coproporphyrin ferrochelatase: hemH.

Lysine biosynthesis, succinyl-DAP pathway, aspartate => lysine (module M00016, partly present)
1) L-Aspartate <=> 4-Phospho-L-aspartate. Reaction R00480 (RE735_06850, dapG, RE735_17040), as in step 1 of module M00525.
2) 4-Phospho-L-aspartate <=> L-Aspartate 4-semialdehyde. Reaction R02291 (asd), as in step 2 of module M00525.
3) L-Aspartate 4-semialdehyde <=> (2S,4S)-4-Hydroxy-2,3,4,5-tetrahydrodipicolinate. Reaction R10147 (dapA, RE735_17350), as in step 3 of module M00525.
4) (2S,4S)-4-Hydroxy-2,3,4,5-tetrahydrodipicolinate <=> 2,3,4,5-Tetrahydrodipicolinate. Reaction R04198 (dapB), as in step 4 of module M00525. Alternatively: Reaction R04199 (dapB), as in step 4 of module M00525.
5) 2,3,4,5-Tetrahydrodipicolinate <=> N-Succinyl-2-L-amino-6-oxoheptanedioate. Reaction R04365. No gene is listed for this step.
6) N-Succinyl-2-L-amino-6-oxoheptanedioate <=> N-Succinyl-LL-2,6-diaminoheptanedioate. N-Succinyl-LL-2,6-diaminoheptanedioate + 2-Oxoglutarate <=> N-Succinyl-2-L-amino-6-oxoheptanedioate + L-Glutamate (R04475, EC 2.6.1.17). Catalysed by acetylornithine/N-succinyldiaminopimelate aminotransferase: RE735_14010.
7) N-Succinyl-LL-2,6-diaminoheptanedioate <=> LL-2,6-Diaminoheptanedioate. N-Succinyl-LL-2,6-diaminoheptanedioate + H2O <=> Succinate + LL-2,6-Diaminoheptanedioate (R02734, EC 3.5.1.18). Catalysed by succinyl-diaminopimelate desuccinylase: pepV (RE735_06160).
8) LL-2,6-Diaminoheptanedioate <=> meso-2,6-Diaminoheptanedioate. Reaction R02735 (dapF), as in step 8 of module M00525.
9) meso-2,6-Diaminoheptanedioate <=> L-Lysine. Reaction R00451 (lysA), as in step 9 of module M00525.

Pimeloyl-ACP biosynthesis, BioC-BioH pathway, malonyl-ACP => pimeloyl-ACP (module M00572, partly present)
1) Malonyl-[acyl-carrier protein] <=> Malonyl-[acp] methyl ester. Reaction R09543. No gene is listed for this step.
2) Malonyl-[acp] methyl ester <=> 3-Ketoglutaryl-[acp] methyl ester. Malonyl-[acp] methyl ester + Malonyl-[acyl-carrier protein] <=> 3-Ketoglutaryl-[acp] methyl ester + CO2 + Acyl-carrier protein (R10115, EC 2.3.1.179). Catalysed by 3-oxoacyl-[acyl-carrier-protein] synthase II: fabF.
3) 3-Ketoglutaryl-[acp] methyl ester <=> 3-Hydroxyglutaryl-[acp] methyl ester. 3-Ketoglutaryl-[acp] methyl ester + NADPH + H+ <=> 3-Hydroxyglutaryl-[acp] methyl ester + NADP+ (R10116, EC 1.1.1.100). Catalysed by 3-oxoacyl-[acyl-carrier protein] reductase: RE735_06515, RE735_11370, fabG, RE735_12945.
4) 3-Hydroxyglutaryl-[acp] methyl ester <=> Enoylglutaryl-[acp] methyl ester. 3-Hydroxyglutaryl-[acp] methyl ester <=> Enoylglutaryl-[acp] methyl ester + H2O (R10117, EC 4.2.1.59). Catalysed by 3-hydroxyacyl-[acyl-carrier-protein] dehydratase: fabZ.
5) Enoylglutaryl-[acp] methyl ester <=> Glutaryl-[acp] methyl ester. Enoylglutaryl-[acp] methyl ester + NADPH + H+ <=> Glutaryl-[acp] methyl ester + NADP+ (R10118, EC 1.3.1.10). Catalysed by enoyl-[acyl-carrier protein] reductase I: fabI.
6) Glutaryl-[acp] methyl ester <=> 3-Ketopimeloyl-[acp] methyl ester. Glutaryl-[acp] methyl ester + Malonyl-[acyl-carrier protein] <=> 3-Ketopimeloyl-[acp] methyl ester + CO2 + Acyl-carrier protein (R10119, EC 2.3.1.179). Catalysed by 3-oxoacyl-[acyl-carrier-protein] synthase II: fabF.
7) 3-Ketopimeloyl-[acp] methyl ester <=> 3-Hydroxypimeloyl-[acp] methyl ester. 3-Ketopimeloyl-[acp] methyl ester + NADPH + H+ <=> 3-Hydroxypimeloyl-[acp] methyl ester + NADP+ (R10120, EC 1.1.1.100). Catalysed by 3-oxoacyl-[acyl-carrier protein] reductase: RE735_06515, RE735_11370, fabG, RE735_12945.
8) 3-Hydroxypimeloyl-[acp] methyl ester <=> Enoylpimeloyl-[acp] methyl ester. 3-Hydroxypimeloyl-[acp] methyl ester <=> Enoylpimeloyl-[acp] methyl ester + H2O (R10121, EC 4.2.1.59). Catalysed by 3-hydroxyacyl-[acyl-carrier-protein] dehydratase: fabZ.
9) Enoylpimeloyl-[acp] methyl ester <=> Pimeloyl-[acyl-carrier protein] methyl ester. Enoylpimeloyl-[acp] methyl ester + NADPH + H+ <=> Pimeloyl-[acyl-carrier protein] methyl ester + NADP+ (R10122, EC 1.3.1.10). Catalysed by enoyl-[acyl-carrier protein] reductase I: fabI.
10) Pimeloyl-[acyl-carrier protein] methyl ester <=> Pimeloyl-[acyl-carrier protein]. Reaction R09725. No gene is listed for this step.

Thiamine biosynthesis, prokaryotes, AIR (+ DXP/glycine) => TMP/TPP (module M00895, partly present)
1) Sulfur-carrier protein <=> Adenylyl-[sulfur-carrier protein]. Sulfur-carrier protein + ATP <=> Adenylyl-[sulfur-carrier protein] + Diphosphate (R07459, EC 2.7.7.73). Catalysed by sulfur carrier protein ThiS adenylyltransferase: RE735_13750.
2) Adenylyl-[sulfur-carrier protein] <=> Thiocarboxy-[sulfur-carrier protein]. [Enzyme]-S-sulfanylcysteine + Adenylyl-[sulfur-carrier protein] + Reduced acceptor <=> AMP + Thiocarboxy-[sulfur-carrier protein] + [Enzyme]-cysteine + Acceptor (R07461, EC 2.8.1.4). Catalysed by tRNA uracil 4-sulfurtransferase: thiI (RE735_06365).
3) New starting compound: Glycine <=> Iminoglycine. Glycine + Oxygen <=> Iminoglycine + Hydrogen peroxide (R07463, EC 1.4.3.19). Catalysed by glycine oxidase: thiO (RE735_13765).
4) 1-Deoxy-D-xylulose 5-phosphate + Iminoglycine + Thiocarboxy-[sulfur-carrier protein] <=> 2-[(2R,5Z)-2-Carboxy-4-methylthiazol-5(2H)-ylidene]ethyl phosphate. 1-Deoxy-D-xylulose 5-phosphate + Iminoglycine + Thiocarboxy-[sulfur-carrier protein] <=> 2-[(2R,5Z)-2-Carboxy-4-methylthiazol-5(2H)-ylidene]ethyl phosphate + Sulfur-carrier protein + 2 H2O (R10247, EC 2.8.1.10). Catalysed by thiazole synthase: RE735_13755.
5) 2-[(2R,5Z)-2-Carboxy-4-methylthiazol-5(2H)-ylidene]ethyl phosphate <=> 2-(2-Carboxy-4-methylthiazol-5-yl)ethyl phosphate (R09977, EC 5.3.99.10). Catalysed by thiazole tautomerase (transcriptional regulator TenI): tenI (RE735_13770).
6) New starting compound: Aminoimidazole ribotide <=> 4-Amino-2-methyl-5-(phosphooxymethyl)pyrimidine. Reaction R03472. No gene is listed for this step.
7) 4-Amino-2-methyl-5-(phosphooxymethyl)pyrimidine <=> 4-Amino-5-hydroxymethyl-2-methylpyrimidine diphosphate. ATP + 4-Amino-2-methyl-5-(phosphooxymethyl)pyrimidine <=> ADP + 4-Amino-5-hydroxymethyl-2-methylpyrimidine diphosphate (R04509, EC 2.7.4.7). Catalysed by hydroxymethylpyrimidine/phosphomethylpyrimidine kinase: thiD (RE735_13745).
8) 4-Amino-5-hydroxymethyl-2-methylpyrimidine diphosphate + 2-(2-Carboxy-4-methylthiazol-5-yl)ethyl phosphate <=> Thiamin monophosphate. 4-Amino-5-hydroxymethyl-2-methylpyrimidine diphosphate + 2-(2-Carboxy-4-methylthiazol-5-yl)ethyl phosphate <=> Thiamin monophosphate + Diphosphate + CO2 (R10712, EC 2.5.1.3). Catalysed by thiamine-phosphate pyrophosphorylase: thiE (RE735_01875).
9) Thiamin monophosphate <=> Thiamin diphosphate. ATP + Thiamin monophosphate <=> ADP + Thiamin diphosphate (R00617, EC 2.7.4.16). Catalysed by thiamine-monophosphate kinase: thiL (RE735_16360).

Tryptophan biosynthesis, chorismate => tryptophan (module M00023, partly present)
1) Chorismate <=> Anthranilate. Chorismate + Ammonia <=> Anthranilate + Pyruvate + H2O (R00985, EC 4.1.3.27). Catalysed by anthranilate synthase component I: trpE (RE735_09720). Alternatively: Chorismate + L-Glutamine <=> Anthranilate + Pyruvate + L-Glutamate (R00986, EC 4.1.3.27). Catalysed by anthranilate synthase component I: trpE.
2) Anthranilate <=> N-(5-Phospho-D-ribosyl)anthranilate. N-(5-Phospho-D-ribosyl)anthranilate + Diphosphate <=> Anthranilate + 5-Phospho-alpha-D-ribose 1-diphosphate (R01073, EC 2.4.2.18). Catalysed by anthranilate phosphoribosyltransferase: trpD (RE735_09725).
3) N-(5-Phospho-D-ribosyl)anthranilate <=> 1-(2-Carboxyphenylamino)-1-deoxy-D-ribulose 5-phosphate (R03509, EC 5.3.1.24). Catalysed by phosphoribosylanthranilate isomerase: RE735_09735.
4) 1-(2-Carboxyphenylamino)-1-deoxy-D-ribulose 5-phosphate <=> Indoleglycerol phosphate. 1-(2-Carboxyphenylamino)-1-deoxy-D-ribulose 5-phosphate <=> Indoleglycerol phosphate + CO2 + H2O (R03508, EC 4.1.1.48). Catalysed by indole-3-glycerol phosphate synthase: trpC (RE735_09730).
5) Indoleglycerol phosphate <=> L-Tryptophan. L-Serine + Indoleglycerol phosphate <=> L-Tryptophan + D-Glyceraldehyde 3-phosphate + H2O (R02722, EC 4.2.1.20). Catalysed by tryptophan synthase alpha chain: trpA (RE735_09745); tryptophan synthase beta chain: trpB (RE735_09740).

De novo pyrimidine biosynthesis, glutamine (+ PRPP) => UMP (module M00051, partly present)
1) L-Glutamine <=> Carbamoyl phosphate. 2 ATP + L-Glutamine + HCO3- + H2O <=> 2 ADP + Orthophosphate + L-Glutamate + Carbamoyl phosphate (R00575, EC 6.3.5.5). Catalysed by carbamoyl-phosphate synthase large subunit: carB (RE735_12085), RE735_14000; carbamoyl-phosphate synthase small subunit: RE735_12090, RE735_14005.
2) Carbamoyl phosphate <=> N-Carbamoyl-L-aspartate. Carbamoyl phosphate + L-Aspartate <=> Orthophosphate + N-Carbamoyl-L-aspartate (R01397, EC 2.1.3.2). Catalysed by aspartate carbamoyltransferase catalytic subunit: RE735_12100.
3) N-Carbamoyl-L-aspartate <=> (S)-Dihydroorotate. (S)-Dihydroorotate + H2O <=> N-Carbamoyl-L-aspartate (R01993, EC 3.5.2.3). Catalysed by dihydroorotase: RE735_12095.
4) (S)-Dihydroorotate <=> Orotate. (S)-Dihydroorotate + NAD+ <=> Orotate + H+ + NADH (R01869, EC 1.3.1.14). Catalysed by dihydroorotate dehydrogenase electron transfer subunit: RE735_12080; dihydroorotate dehydrogenase (NAD+) catalytic subunit: RE735_12075.
5) Orotate + 5-Phospho-alpha-D-ribose 1-diphosphate <=> Orotidine 5'-phosphate. Orotidine 5'-phosphate + Diphosphate <=> Orotate + 5-Phospho-alpha-D-ribose 1-diphosphate (R01870, EC 2.4.2.10). Catalysed by orotate phosphoribosyltransferase: pyrE (RE735_12065).
6) Orotidine 5'-phosphate <=> UMP. Orotidine 5'-phosphate <=> UMP + CO2 (R00965, EC 4.1.1.23). Catalysed by orotidine-5'-phosphate decarboxylase: pyrF (RE735_12070).

Leucine degradation, leucine => acetoacetate + acetyl-CoA (module M00036, partly present)
1) L-Leucine <=> 4-Methyl-2-oxopentanoate. L-Leucine + 2-Oxoglutarate <=> 4-Methyl-2-oxopentanoate + L-Glutamate (R01090, EC 2.6.1.42). Catalysed by branched-chain amino acid aminotransferase: RE735_01775, ilvE.
2) 4-Methyl-2-oxopentanoate + Enzyme N6-(lipoyl)lysine => [Dihydrolipoyllysine-residue (2-methylpropanoyl)transferase] S-(3-methylbutanoyl)dihydrolipoyllysine. 4-Methyl-2-oxopentanoate + Thiamin diphosphate <=> 3-Methyl-1-hydroxybutyl-ThPP + CO2 (R07601, EC 1.2.4.4). Catalysed by 2-oxoisovalerate dehydrogenase E1 component subunit alpha: RE735_08980; 2-oxoisovalerate dehydrogenase E1 component subunit beta: RE735_08985. Then: 3-Methyl-1-hydroxybutyl-ThPP + Enzyme N6-(lipoyl)lysine <=> [Dihydrolipoyllysine-residue (2-methylpropanoyl)transferase] S-(3-methylbutanoyl)dihydrolipoyllysine + Thiamin diphosphate (R07602, EC 1.2.4.4). Catalysed by 2-oxoisovalerate dehydrogenase E1 component subunit alpha: RE735_08980; 2-oxoisovalerate dehydrogenase E1 component subunit beta: RE735_08985.
3) [Dihydrolipoyllysine-residue (2-methylpropanoyl)transferase] S-(3-methylbutanoyl)dihydrolipoyllysine <=> 3-Methylbutanoyl-CoA + Enzyme N6-(dihydrolipoyl)lysine. 3-Methylbutanoyl-CoA + Enzyme N6-(dihydrolipoyl)lysine <=> CoA + [Dihydrolipoyllysine-residue (2-methylpropanoyl)transferase] S-(3-methylbutanoyl)dihydrolipoyllysine (R04097, EC 2.3.1.168). Catalysed by 2-oxoisovalerate dehydrogenase E2 component (dihydrolipoyl transacylase): RE735_08990.
4) Enzyme N6-(dihydrolipoyl)lysine <=> Enzyme N6-(lipoyl)lysine. Reaction R07618 (lpdA), as in step 6 of module M00009.
5) From the product of step 3: 3-Methylbutanoyl-CoA <=> 3-Methylcrotonyl-CoA. Reaction R04095. No gene is listed for this step.
6) 3-Methylcrotonyl-CoA <=> 3-Methylglutaconyl-CoA. Reaction R04138. No gene is listed for this step.
7) 3-Methylglutaconyl-CoA <=> (S)-3-Hydroxy-3-methylglutaryl-CoA. Reaction R02085. No gene is listed for this step.
8) (S)-3-Hydroxy-3-methylglutaryl-CoA <=> Acetoacetate. (S)-3-Hydroxy-3-methylglutaryl-CoA <=> Acetyl-CoA + Acetoacetate (R01360, EC 4.1.3.4). Catalysed by hydroxymethylglutaryl-CoA lyase: RE735_10730.

Pyrimidine deoxyribonucleotide biosynthesis, UDP => dTTP (module M00938, partly present)
1) UDP <=> dUDP. Reaction R02018 (nrdE, nrdF), as in step 7 of module M00053.
2) dUDP <=> dUTP. Reaction R02331 (ndk), as in step 8 of module M00053.
3) dUTP <=> dUMP. Reaction R02100. No gene is listed for this step.
4) dUMP <=> dTMP. dUMP + 5,10-Methylenetetrahydrofolate <=> Dihydrofolate + dTMP (R02101, EC 2.1.1.45). Catalysed by thymidylate synthase: RE735_10130.
5) dTMP <=> dTDP. ATP + dTMP <=> ADP + dTDP (R02094, EC 2.7.4.9). Catalysed by dTMP kinase: tmk (RE735_00290).
6) dTDP <=> dTTP. ATP + dTDP <=> ADP + dTTP (R02093, EC 2.7.4.6). Catalysed by nucleoside-diphosphate kinase: ndk.

Glucuronate degradation, glucuronate => pyruvate + glyceraldehyde-3P (module M00061, partly present)
1) D-Glucuronate <=> D-Fructuronate (R01482, EC 5.3.1.12). Catalysed by glucuronate isomerase: uxaC.
2) D-Fructuronate <=> D-Mannonate. Reaction R02454. No gene is listed for this step.
3) D-Mannonate <=> 2-Dehydro-3-deoxy-D-gluconate. D-Mannonate <=> 2-Dehydro-3-deoxy-D-gluconate + H2O (R05606, EC 4.2.1.8). Catalysed by mannonate dehydratase: RE735_01635.
4) 2-Dehydro-3-deoxy-D-gluconate <=> 2-Dehydro-3-deoxy-6-phospho-D-gluconate. Reaction R01541 (RE735_02960), as in step 4 of module M00631.
5) 2-Dehydro-3-deoxy-6-phospho-D-gluconate <=> Pyruvate + D-Glyceraldehyde 3-phosphate. Reaction R05605 (RE735_02965), as in step 5 of module M00631.

Adenine ribonucleotide degradation, AMP => Urate (module M00958, partly present)
1) AMP <=> IMP. Reaction R00181. No gene is listed for this step.
2) IMP <=> Inosine. IMP + H2O <=> Inosine + Orthophosphate (R01126, EC 3.1.3.5). Catalysed by 2',3'-cyclic-nucleotide 2'-phosphodiesterase / 3'-nucleotidase / 5'-nucleotidase: RE735_15575.
3) From the substrate of step 1: AMP <=> Adenosine. AMP + H2O <=> Adenosine + Orthophosphate (R00183, EC 3.1.3.5). Catalysed by 2',3'-cyclic-nucleotide 2'-phosphodiesterase / 3'-nucleotidase / 5'-nucleotidase: RE735_15575.
4) Adenosine <=> Inosine. Adenosine + H2O <=> Inosine + Ammonia (R01560, EC 3.5.4.4). Catalysed by purine-nucleoside/S-methyl-5'-thioadenosine phosphorylase / adenosine deaminase: pgeF.
5) Inosine <=> Hypoxanthine. Inosine + Orthophosphate <=> Hypoxanthine + alpha-D-Ribose 1-phosphate (R01863, EC 2.4.2.1). Catalysed by purine-nucleoside phosphorylase: RE735_09320; purine-nucleoside phosphorylase: deoD (RE735_10290); purine-nucleoside/S-methyl-5'-thioadenosine phosphorylase / adenosine deaminase: pgeF.
6) Hypoxanthine <=> Xanthine. Reaction R01768 or R01769. No gene is listed for this step.
7) Xanthine <=> Urate. Reaction R02103 or R02107. No gene is listed for this step.

Phenylalanine biosynthesis, chorismate => phenylpyruvate => phenylalanine (module M00024, partly present)
1) Chorismate <=> Prephenate (R01715, EC 5.4.99.5). Catalysed by chorismate mutase: aroH (RE735_09715); chorismate mutase: RE735_07335; 3-deoxy-7-phosphoheptulonate synthase / chorismate mutase: RE735_06270.
2) Prephenate <=> Phenylpyruvate. Prephenate <=> Phenylpyruvate + H2O + CO2 (R01373, EC 4.2.1.51). Catalysed by prephenate dehydratase: pheA (RE735_07340).
3) Phenylpyruvate <=> L-Phenylalanine. L-Phenylalanine + 2-Oxoglutarate <=> Phenylpyruvate + L-Glutamate (R00694, EC 2.6.1.9). Catalysed by histidinol-phosphate aminotransferase: hisC.

Tyrosine biosynthesis, chorismate => HPP => tyrosine (module M00025, partly present)
1) Chorismate <=> Prephenate. Reaction R01715 (aroH, RE735_07335, RE735_06270), as in step 1 of module M00024.
2) Prephenate <=> 3-(4-Hydroxyphenyl)pyruvate. Prephenate + NAD+ <=> 3-(4-Hydroxyphenyl)pyruvate + CO2 + NADH + H+ (R01728, EC 1.3.1.12). Catalysed by prephenate dehydrogenase: RE735_09755.
3) 3-(4-Hydroxyphenyl)pyruvate <=> L-Tyrosine. L-Tyrosine + 2-Oxoglutarate <=> 3-(4-Hydroxyphenyl)pyruvate + L-Glutamate (R00734, EC 2.6.1.9). Catalysed by histidinol-phosphate aminotransferase: hisC.

GABA (gamma-Aminobutyrate) shunt (module M00027, partly present)
1) L-Glutamate <=> 4-Aminobutanoate. Reaction R00261. No gene is listed for this step.
2) 4-Aminobutanoate <=> Succinate semialdehyde. 4-Aminobutanoate + 2-Oxoglutarate <=> Succinate semialdehyde + L-Glutamate (R01648, EC 2.6.1.19). Catalysed by 4-aminobutyrate aminotransferase / (S)-3-amino-2-methylpropionate transaminase / 5-aminovalerate transaminase: gabT (RE735_17015).
3) Succinate semialdehyde <=> Succinate. Succinate semialdehyde + NAD+ + H2O <=> Succinate + NADH + H+ (R00713, EC 1.2.1.16). Catalysed by succinate-semialdehyde dehydrogenase / glutarate-semialdehyde dehydrogenase: RE735_17005. Alternatively: Succinate semialdehyde + NADP+ + H2O <=> Succinate + NADPH + H+ (R00714, EC 1.2.1.16, 1.2.1.79). Catalysed by succinate-semialdehyde dehydrogenase / glutarate-semialdehyde dehydrogenase: RE735_17005.

Isoleucine biosynthesis, pyruvate => 2-oxobutanoate (module M00535, partly present)
1) Pyruvate <=> (R)-2-Methylmalate. Reaction R07399. No gene is listed for this step.
2) (R)-2-Methylmalate <=> 2-Methylmaleate. (R)-2-Methylmalate <=> 2-Methylmaleate + H2O (R03896, EC 4.2.1.35). Catalysed by 3-isopropylmalate/(R)-2-methylmalate dehydratase large subunit: leuC; 3-isopropylmalate/(R)-2-methylmalate dehydratase small subunit: leuD.
3) 2-Methylmaleate <=> D-erythro-3-Methylmalate. 2-Methylmaleate + H2O <=> D-erythro-3-Methylmalate (R03898, EC 4.2.1.35). Catalysed by 3-isopropylmalate/(R)-2-methylmalate dehydratase large subunit: leuC; 3-isopropylmalate/(R)-2-methylmalate dehydratase small subunit: leuD.
4) D-erythro-3-Methylmalate <=> 2-Oxobutanoate. 2-Oxobutanoate + CO2 + NADH + H+ <=> D-erythro-3-Methylmalate + NAD+ (R00994, EC 1.1.1.85). Catalysed by 3-isopropylmalate dehydrogenase: leuB.

Guanine ribonucleotide degradation, GMP => Urate (module M00959, partly present)
1) GMP <=> Guanosine. GMP + H2O <=> Guanosine + Orthophosphate (R01227, EC 3.1.3.5). Catalysed by 2',3'-cyclic-nucleotide 2'-phosphodiesterase / 3'-nucleotidase / 5'-nucleotidase: RE735_15575.
2) Guanosine <=> Guanine. Guanosine + Orthophosphate <=> Guanine + alpha-D-Ribose 1-phosphate (R02147, EC 2.4.2.1). Catalysed by purine-nucleoside phosphorylase: RE735_09320; purine-nucleoside phosphorylase: deoD; purine-nucleoside/S-methyl-5'-thioadenosine phosphorylase / adenosine deaminase: pgeF.
3) Guanine <=> Xanthine. Guanine + H2O <=> Xanthine + Ammonia (R01676, EC 3.5.4.3). Catalysed by guanine deaminase: RE735_13290.
4) Xanthine <=> Urate. Reaction R02103 or R02107. No gene is listed for this step.

Thiamine salvage pathway, HMP/HET => TMP (module M00899, partly present)
1) 5-(2-Hydroxyethyl)-4-methylthiazole <=> 4-Methyl-5-(2-phosphooxyethyl)thiazole. Reaction R04448. No gene is listed for this step.
2) New starting compound: 4-Amino-5-hydroxymethyl-2-methylpyrimidine <=> 4-Amino-2-methyl-5-(phosphooxymethyl)pyrimidine. ATP + 4-Amino-5-hydroxymethyl-2-methylpyrimidine <=> ADP + 4-Amino-2-methyl-5-(phosphooxymethyl)pyrimidine (R03471, EC 2.7.1.49). Catalysed by hydroxymethylpyrimidine/phosphomethylpyrimidine kinase: thiD.
3) 4-Amino-2-methyl-5-(phosphooxymethyl)pyrimidine <=> 4-Amino-5-hydroxymethyl-2-methylpyrimidine diphosphate. Reaction R04509 (thiD), as in step 7 of module M00895.
4) 4-Amino-5-hydroxymethyl-2-methylpyrimidine diphosphate + 4-Methyl-5-(2-phosphooxyethyl)thiazole <=> Thiamin monophosphate. 4-Amino-5-hydroxymethyl-2-methylpyrimidine diphosphate + 4-Methyl-5-(2-phosphooxyethyl)thiazole <=> Diphosphate + Thiamin monophosphate (R03223, EC 2.5.1.3). Catalysed by thiamine-phosphate pyrophosphorylase: thiE.

Acylglycerol degradation (module M00098, partly present)
1) Triacylglycerol <=> 1,2-Diacyl-sn-glycerol. Triacylglycerol + H2O <=> 1,2-Diacyl-sn-glycerol + Fatty acid (R02250, EC 3.1.1.3). Catalysed by triacylglycerol lipase: RE735_06310.
2) 1,2-Diacyl-sn-glycerol <=> 1-Acylglycerol. 1,2-Diacyl-sn-glycerol + H2O <=> 1-Acylglycerol + Fatty acid (R02687, EC 3.1.1.3). Catalysed by triacylglycerol lipase: RE735_06310.
3) 1-Acylglycerol <=> Glycerol. Reaction R01351. No gene is listed for this step.

Further reactions
* (S)-Methylmalonyl-CoA <=> (R)-Methylmalonyl-CoA. (R)-Methylmalonyl-CoA <=> (S)-Methylmalonyl-CoA (R02765, EC 5.1.99.1). Catalysed by methylmalonyl-CoA/ethylmalonyl-CoA epimerase: RE735_09040.
* Catechol <=> 2-Hydroxymuconate semialdehyde. Catechol + Oxygen <=> 2-Hydroxymuconate semialdehyde (R00816, EC 1.13.11.2). Catalysed by catechol 2,3-dioxygenase: RE735_01675.
* 2-Hydroxymuconate <=> gamma-Oxalocrotonate (R03966, EC 5.3.2.6). Catalysed by 4-oxalocrotonate tautomerase: RE735_02330.
* 4-Methylcatechol <=> 2-Hydroxy-5-methyl-cis,cis-muconic semialdehyde. 4-Methylcatechol + Oxygen <=> 2-Hydroxy-5-methyl-cis,cis-muconic semialdehyde (R05295, EC 1.13.11.2). Catalysed by catechol 2,3-dioxygenase: RE735_01675.
* 2-Hydroxy-5-methyl-cis,cis-muconate <=> 2-Oxo-5-methyl-cis-muconate (R05389, EC 5.3.2.6). Catalysed by 4-oxalocrotonate tautomerase: RE735_02330.
* 3-Oxo-OPC8-CoA <=> OPC6-CoA. OPC6-CoA + Acetyl-CoA <=> CoA + 3-Oxo-OPC8-CoA (R07891, EC 2.3.1.16). Catalysed by acetyl-CoA acyltransferase: RE735_04240.
* 3-Oxo-OPC6-CoA <=> OPC4-CoA. OPC4-CoA + Acetyl-CoA <=> CoA + 3-Oxo-OPC6-CoA (R07895, EC 2.3.1.16). Catalysed by acetyl-CoA acyltransferase: RE735_04240.
* 3-Oxo-OPC4-CoA <=> (+)-7-Isojasmonic acid CoA. (+)-7-Isojasmonic acid CoA + Acetyl-CoA <=> CoA + 3-Oxo-OPC4-CoA (R07899, EC 2.3.1.16). Catalysed by acetyl-CoA acyltransferase: RE735_04240.
* Pyruvate <=> Oxaloacetate. ATP + Pyruvate + HCO3- <=> ADP + Orthophosphate + Oxaloacetate (R00344, EC 6.4.1.1). Catalysed by pyruvate carboxylase: pyc (RE735_12450).
* (2S)-Ethylmalonyl-CoA <=> (2R)-Ethylmalonyl-CoA (R09979, EC 5.1.99.1). Catalysed by methylmalonyl-CoA/ethylmalonyl-CoA epimerase: RE735_09040.
* 2-Oxoglutarate <=> L-Glutamate. L-Glutamate + NADP+ + H2O <=> 2-Oxoglutarate + Ammonia + NADPH + H+ (R00248, EC 1.4.1.13, 1.4.1.4). Catalysed by glutamate dehydrogenase (NADP+): gdhA (RE735_01730); glutamate synthase (NADPH) large chain: gltB (RE735_10605); glutamate synthase (NADPH) small chain: gltD (RE735_10610).
* D-Erythrose 4-phosphate + Glycerone phosphate <=> Sedoheptulose 1,7-bisphosphate. Sedoheptulose 1,7-bisphosphate <=> Glycerone phosphate + D-Erythrose 4-phosphate (R01829, EC 4.1.2.13). Catalysed by fructose-bisphosphate aldolase, class II: RE735_02445.
* 5-Aminopentanoate <=> 5-Oxopentanoate. 5-Aminopentanoate + 2-Oxoglutarate <=> 5-Oxopentanoate + L-Glutamate (R02274, EC 2.6.1.48). Catalysed by 4-aminobutyrate aminotransferase / (S)-3-amino-2-methylpropionate transaminase / 5-aminovalerate transaminase: gabT.
* 5-Oxopentanoate <=> Glutarate. 5-Oxopentanoate + NAD+ + H2O <=> Glutarate + NADH + H+ (R02401, EC 1.2.1.20). Catalysed by succinate-semialdehyde dehydrogenase / glutarate-semialdehyde dehydrogenase: RE735_17005.
* Hydroxypyruvate <=> D-Glycerate. D-Glycerate + NAD+ <=> Hydroxypyruvate + NADH + H+ (R01388, EC 1.1.1.26, 1.1.1.81). Catalysed by glyoxylate reductase: RE735_04460; glyoxylate/hydroxypyruvate/2-ketogluconate reductase: RE735_03550.
* Hydroxypyruvate <=> D-Glycerate. D-Glycerate + NADP+ <=> Hydroxypyruvate + NADPH + H+ (R01392, EC 1.1.1.79, 1.1.1.81). Catalysed by glyoxylate/hydroxypyruvate/2-ketogluconate reductase: RE735_03550.
* Uridine <=> alpha-D-Ribose 1-phosphate. Uridine + Orthophosphate <=> Uracil + alpha-D-Ribose 1-phosphate (R01876, EC 2.4.2.2). Catalysed by pyrimidine-nucleoside phosphorylase: RE735_01415.
* 2-Methoxy-6-all-trans-polyprenyl-1,4-benzoquinol <=> 5-Methoxy-2-methyl-3-(all-trans-polyprenyl)benzene-1,4-diol. S-Adenosyl-L-methionine + 2-Methoxy-6-all-trans-polyprenyl-1,4-benzoquinol <=> S-Adenosyl-L-homocysteine + 5-Methoxy-2-methyl-3-(all-trans-polyprenyl)benzene-1,4-diol (R09737, EC 2.1.1.201). Catalysed by demethylmenaquinone methyltransferase / 2-methoxy-6-polyprenyl-1,4-benzoquinol methylase: RE735_09685.
* UDP-glucose <=> UDP-glucuronate. UDP-glucose + H2O + 2 NAD+ <=> UDP-glucuronate + 2 NADH + 2 H+ (R00286, EC 1.1.1.22). Catalysed by UDPglucose 6-dehydrogenase: RE735_02800, RE735_03085.
* Cob(II)yrinate a,c diamide <=> Adenosyl cobyrinate a,c diamide. 2 ATP + 2 Cob(II)yrinate a,c diamide + [Reduced NADPH---hemoprotein reductase] <=> 2 Triphosphate + 2 Adenosyl cobyrinate a,c diamide + [Oxidized NADPH---hemoprotein reductase] (R12184, EC 2.5.1.17). Catalysed by cob(I)alamin adenosyltransferase: RE735_04110.
* 4-Methylbenzyl alcohol <=> p-Tolualdehyde. 4-Methylbenzyl alcohol + NAD+ <=> p-Tolualdehyde + NADH + H+ (R05282, EC 1.1.1.90). Catalysed by aryl-alcohol dehydrogenase: RE735_13620.
* 2-Methylbenzyl alcohol <=> 2-Methylbenzaldehyde. 2-Methylbenzyl alcohol + NAD+ <=> 2-Methylbenzaldehyde + NADH + H+ (R05348, EC 1.1.1.90). Catalysed by aryl-alcohol dehydrogenase: RE735_13620.
* 3-Methylbenzyl alcohol <=> 3-Methylbenzaldehyde. 3-Methylbenzyl alcohol + NAD+ <=> 3-Methylbenzaldehyde + NADH + H+ (R05347, EC 1.1.1.90). Catalysed by aryl-alcohol dehydrogenase: RE735_13620.
* (3S)-3-Hydroxyadipyl-CoA <=> 3-Oxoadipyl-CoA. (3S)-3-Hydroxyadipyl-CoA + NAD+ <=> 3-Oxoadipyl-CoA + NADH + H+ (R06941, EC 1.1.1.157). Catalysed by 3-hydroxybutyryl-CoA dehydrogenase: RE735_02405.
* 3-Oxoadipyl-CoA <=> Succinyl-CoA. Succinyl-CoA + Acetyl-CoA <=> CoA + 3-Oxoadipyl-CoA (R00829, EC 2.3.1.16). Catalysed by acetyl-CoA acyltransferase: RE735_04240.
* D-Fructose 6-phosphate <=> D-Mannose 6-phosphate. D-Mannose 6-phosphate <=> D-Fructose 6-phosphate (R00772, EC 5.3.1.8). Catalysed by mannose-6-phosphate isomerase: manA (RE735_02980).
* N-Acetyl-L-citrulline <=> L-Citrulline. N-Acetyl-L-citrulline + H2O <=> Acetate + L-Citrulline (R09107, EC 3.5.1.16). Catalysed by acetylornithine deacetylase: RE735_16020.
* Anthraniloyl-CoA <=> 2-Methylquinolin-4-ol. Anthraniloyl-CoA + 2 Malonyl-CoA <=> 2-Methylquinolin-4-ol + 3 CO2 + 3 CoA (R12049, EC 2.3.1.-). Catalysed by acyl carrier protein: acpP (RE735_11880).
* Indoleglycerol phosphate <=> Indole. Indoleglycerol phosphate <=> Indole + D-Glyceraldehyde 3-phosphate (R02340, EC 4.2.1.20). Catalysed by tryptophan synthase alpha chain: trpA; tryptophan synthase beta chain: trpB.
* Acetate <=> Acetyl-CoA. ATP + Acetate + CoA <=> AMP + Diphosphate + Acetyl-CoA (R00235, EC 6.2.1.1). Catalysed by acetyl-CoA synthetase: acsA (RE735_06295), RE735_06375, RE735_10745.
* 5,10-Methylenetetrahydrofolate <=> 5-Methyltetrahydrofolate. 5-Methyltetrahydrofolate + NAD+ <=> 5,10-Methylenetetrahydrofolate + NADH + H+ (R07168, EC 1.5.1.54). Catalysed by methionine synthase / methylenetetrahydrofolate reductase (NADH): RE735_14100.
* 2-Oxo-3-hydroxy-4-phosphobutanoate <=> O-Phospho-4-hydroxy-L-threonine. O-Phospho-4-hydroxy-L-threonine + 2-Oxoglutarate <=> 2-Oxo-3-hydroxy-4-phosphobutanoate + L-Glutamate (R05085, EC 2.6.1.52). Catalysed by phosphoserine aminotransferase: serC.
* Thiamin monophosphate <=> Thiamine. Thiamin monophosphate + H2O <=> Thiamine + Orthophosphate (R02135, EC 3.1.3.1, 3.1.3.100). Catalysed by alkaline phosphatase: RE735_14745; ribosome biogenesis GTPase / thiamine phosphate phosphatase: rsgA (RE735_11950).
* Thiamine <=> Thiamin diphosphate. ATP + Thiamine <=> AMP + Thiamin diphosphate (R00619, EC 2.7.6.2). Catalysed by thiamine pyrophosphokinase: RE735_11940.
